NAD and NADP cofactor biosynthesis global in Shewanella oneidensis
Subsystem of Shewanella oneidensis MR-1 SEED model (ModelSEED/ProjectNotebooks), a genome-scale metabolic model of Shewanella oneidensis. It holds 10 reactions and 13 genes.

1. ADPribose ribophosphohydrolase (rxn00775), EC 3.6.1.13
   H2O + ADPribose → AMP + ribose-5-phosphate  (cytosol)
   Genes: peg.3545

2. N-Ribosylnicotinamide:orthophosphate ribosyltransferase (rxn01646), EC 2.4.2.1
   Phosphate + N-Ribosylnicotinamide ⇌ Nicotinamide + Ribose 1-phosphate  (cytosol)
   Genes: peg.1132 or peg.2470 or peg.3899 or peg.92

3. Nicotinamide-nucleotide:pyrophosphate (rxn00941), EC 2.4.2.12
   PPi + Nicotinamide ribonucleotide ⇌ H+ + PRPP + Nicotinamide  (cytosol)
   Genes: peg.1809

4. Nicotinate-nucleotide:pyrophosphate phosphoribosyltransferase (rxn02402), EC 2.4.2.19
   2 H+ + PRPP + Quinolinate → CO2 + PPi + Nicotinate ribonucleotide  (cytosol)
   Genes: peg.395

5. ATP:nicotinamide-nucleotide adenylyltransferase (rxn02155), EC 2.7.7.1
   ATP + Nicotinate ribonucleotide ⇌ PPi + Deamido-NAD  (cytosol)
   Genes: peg.1087

6. Deamino-NAD+:ammonia ligase (AMP-forming) (rxn00138), EC 6.3.1.5
   ATP + NH3 + Deamido-NAD → NAD + PPi + AMP  (cytosol)
   Genes: peg.1842

7. L-aspartate oxidase (rxn00338), EC 1.4.3.16
   O2 + L-Aspartate → H2O2 + H+ + Iminoaspartate  (cytosol)
   Genes: peg.1244

8. quinolinate synthase (rxn02988), EC 2.5.1.72
   Glycerone-phosphate + Iminoaspartate → 2 H2O + Phosphate + H+ + Quinolinate  (cytosol)
   Genes: peg.2121

9. ATP:NAD+ 2'-phosphotransferase (rxn00077), EC 2.7.1.23
   ATP + NAD ⇌ NADP + ADP  (cytosol)
   Genes: peg.1411

10. L-tryptophan:oxygen 2,3-oxidoreductase (decyclizing) (rxn00478), EC 1.13.11.11
   O2 + L-Tryptophan → N-Formylkynurenine  (cytosol)
   Genes: peg.4008